Aminobenzoate degradation in Corynebacterium diphtheriae NCTC 13129
Subsystem of 257309.4 (emmamglass/PATHGENN), a genome-scale metabolic model of Corynebacterium diphtheriae NCTC 13129. It holds 5 reactions and 5 genes.
The model file names no subsystems; reactions are grouped by the subsystem or pathway that their identifiers have in BiGG, VMH, KEGG or MetaCyc, so a group may be only a fragment of its pathway.
The model names genes by KEGG entries, such as phr:C6569_00880. These are probably homologs, not this organism's own genes.

reaction | equation | compartment | EC | gene rule | PMID
vanillin:NAD oxidoreductase | Vanillin + H2O + NAD <-> Vanillate + NADH + 2 H+ | cytosol | 1.2.1.67 | phr:C6569_00880 | -
Acylamide aminohydrolase | Benzamide + H2O -> Benzoate + NH3 | cytosol | 3.5.1.4 | lagg:B0E33_10030 or cmd:B841_12100 | -
Benzoyl phosphate phosphohydrolase | Benzoyl phosphate + H2O -> Phosphate + H+ + Benzoate | cytosol | 3.6.1.7 | pecq:AD017_30410 or cdi:DIP1541 | -
Phenylphosphate synthase | Phenol + H2O + ATP -> Phosphate + AMP + 3 H+ + Phenylphosphate | cytosol | 2.7.9.- | - | -
rxn03882 | Phenylphosphate + H2O + CO2 -> Phosphate + H+ + 4-Hydroxybenzoate | cytosol | 6.4.1.- | - | -

Genes: phr:C6569_00880, lagg:B0E33_10030, cmd:B841_12100, pecq:AD017_30410, cdi:DIP1541